Nitrogen metabolism - Rickettsia canadensis McKiel
KEGG pathway rcm00910
Organism: Rickettsia canadensis McKiel (Prokaryotes > Bacteria > Alphaproteobacteria > Rickettsia)
Genes are placed on KEGG's reference pathway by orthology. The organism may not use every step.
Class: Metabolism > Energy metabolism

The biological process of the nitrogen cycle is a complex interplay among different microorganisms catalyzing different reactions, where nitrogen is found in various oxidation states ranging from +5 in nitrate to -3 in ammonia. The core nitrogen cycle involves four reduction pathways and two oxidation pathways. Nitrogen fixation is the process of reducing atmospheric molecular nitrogen to ammonia, a biologically useful reduced form incorporated into amino acids and other vital compounds. The ability of fixing atmospheric nitrogen by the nitrogenase enzyme complex is present in restricted prokaryotes (diazotrophs). The other reduction pathways are assimilatory nitrate reduction and dissimilatory nitrate reduction both for conversion to ammonia, and denitrification. Denitrification is a respiration in which nitrate or nitrite is reduced as a terminal electron acceptor under low oxygen or anoxic conditions, producing gaseous nitrogen compounds (N2, NO and N2O) to the atmosphere. The two oxidation pathways are nitrification and anaerobic ammonium oxidation (anammox). Nitrification is the oxidation of ammonia (NH3) with oxygen into nitrite followed by the oxidation of nitrite into nitrate. The first step is performed by ammonia-oxidizing microorganisms (e.g., Nitrosomonas and Nitrosococcus) and the second step by nitrite-oxidizing microorganisms (e.g., Nitrobacter). Anammox is a biochemical process of oxidizing ammonium (NH4+) into dinitrogen gas (N2) using nitrite as an electron acceptor. It occurs in the anammoxosome, a membrane bound compartment inside the cytoplasm, of anammox bacteria (e.g., Planctomycetes).

Reactions:
* Ammonia => L-Glutamine. ATP + L-Glutamate + Ammonia <=> ADP + Orthophosphate + L-Glutamine (R00253, EC 6.3.1.2). Catalysed by glutamine synthetase: A1E_02890.
* L-Glutamate <=> Ammonia. L-Glutamate + NAD+ + H2O <=> 2-Oxoglutarate + Ammonia + NADH + H+ (R00243, EC 1.4.1.2). Catalysed by glutamate dehydrogenase: A1E_04850.
